A KEGG organism pathway
Organism: Gloeothece citriformis (Prokaryotes > Bacteria > Cyanobacteriota > Gloeothece)
The steps and any description are KEGG's general ones. This genome's genes are matched to them by orthology.

Reaction sequence 1
1) Nitrate => Nitrite. Nitrite + H2O + 2 Oxidized ferredoxin <=> Nitrate + 2 Reduced ferredoxin (R00791, EC 1.7.7.2). Catalysed by ferredoxin-nitrate reductase: PCC7424_3462.
2) Nitrite => Ammonia. Ammonia + 2 H2O + 6 Oxidized ferredoxin <=> Nitrite + 6 Reduced ferredoxin + 6 H+ (R00790, EC 1.7.7.1). Catalysed by ferredoxin-nitrite reductase: PCC7424_1683.

Further reactions
* Nitrogen => Ammonia. 16 ATP + Nitrogen + 8 Reduced ferredoxin + 8 H+ + 16 H2O <=> 16 Orthophosphate + 16 ADP + 8 Oxidized ferredoxin + 2 Ammonia + Hydrogen (R05185, EC 1.18.6.1). Catalysed by nitrogenase molybdenum-iron protein alpha chain: PCC7424_2119; nitrogenase iron protein NifH: PCC7424_2120; nitrogenase molybdenum-iron protein beta chain: PCC7424_2118.

The pathway described above: Nitrogen cycle - Gloeothece citriformis
KEGG pathway cyc01310
Class: Pathway map

This map is essentially the same as map00910 Nitrogen metabolism, but an emphasis here is how chemical compounds are transformed as a biogeochemical cycle and how different microorganisms are involved in specific transformation processes represented by KEGG module M numbers. They include: nitrogen fixation of converting atmospheric nitrogen to ammonia by diazotrophs, such as Rhizobium and Klebsiella, nitrification or oxidation of ammonia to nitrite and nitrate by denitrifying bacteria, such as Nitrosospira, denitrification or reduction of nitrate ultimately to molecular nitrogen by denitrifying bacteria, such as Pseudomonas, dissimilatory nitrate reduction from nitrate to ammonia by many bacteria including Enterobacteria, and annamox or anaerobic ammonium oxidation for conversion of nitrite and ammonium ion directly to molecular nitrogen by certain Planctomycetota. In the nitrogen cycle, eukaryotes are involved only in the energy-consuming assimilatory nitrate reduction. More details of organism groups responsible for each transformation step can be viewed from Taxonomy mapping.

Modules complete in this genome
* Assimilatory nitrate reduction, nitrate => ammonia (M00531)
* Nitrogen fixation, nitrogen => ammonia (M00175)
